One subsystem of SRR9205718.asm1 (Gibbons-Lab/2021_microbiome_course_data), a genome-scale metabolic model of an organism or community that the file does not name: 81 reactions and 5 genes.
The model file names no subsystems; reactions are grouped by the subsystem or pathway that their identifiers have in BiGG, VMH, KEGG or MetaCyc, so a group may be only a fragment of its pathway.

1. 3AMP transport via diffusion (extracellular to periplasm)
   3 AMP [extracellular space] <=> 3 AMP [periplasm]
   MetaNetX MNXR94857

2. 3CMP transport via diffusion (extracellular to periplasm)
   3 CMP [extracellular space] <=> 3 CMP [periplasm]
   MetaNetX MNXR94861

3. N-Acetyl-D-glucosamine transport via diffusion (extracellular to periplasm)
   N-Acetyl-D-glucosamine [extracellular space] <=> N-Acetyl-D-glucosamine [periplasm]
   MetaNetX MNXR95252

4. Adenine transport via diffusion (extracellular to periplasm)
   Adenine [extracellular space] <=> Adenine [periplasm]
   MetaNetX MNXR95445

5. AEP transport via diffusion extracellular to periplasm
   2-Aminoethylphosphonate [extracellular space] <=> 2-Aminoethylphosphonate [periplasm]
   MetaNetX MNXR95499

6. L-alanine transport via diffusion (extracellular to periplasm)
   L-Alanine [extracellular space] <=> L-Alanine [periplasm]
   MetaNetX MNXR95706

7. L-arginine transport via diffusion (extracellular to periplasm)
   L-Arginine [extracellular space] <=> L-Arginine [periplasm]
   Rhea 32143, 32144; MetaNetX MNXR95951

8. L-asparagine transport via diffusion (extracellular to periplasm)
   L-Asparagine [extracellular space] <=> L-Asparagine [periplasm]
   MetaNetX MNXR96069

9. Butyrate transport via diffusion (extracellular to periplasm)
   Butyrate (n-C4:0) [extracellular space] <=> Butyrate (n-C4:0) [periplasm]
   MetaNetX MNXR96352

10. Cadmium (Cd+2) transport via diffusion (extracellular to periplasm)
   Cadmium [extracellular space] <=> Cadmium [periplasm]
   Rhea 28707, 28708; MetaNetX MNXR96499

11. Choline transport via diffusion (extracellular to periplasm)
   Choline [extracellular space] <=> Choline [periplasm]
   Rhea 32751, 32752; MetaNetX MNXR96693

12. Cellobiose transport transport via diffusion extracellular to periplasm
   Cellobiose [extracellular space] <=> Cellobiose [periplasm]
   MetaNetX MNXR96760

13. Chloramphenicol transport via diffusion (extracellular to periplasm)
   Chloramphenicol [extracellular space] <=> Chloramphenicol [periplasm]
   Rhea 35287, 35288; MetaNetX MNXR96808

14. CO2 transport via diffusion (extracellular to periplasm)
   CO2 [extracellular space] <=> CO2 [periplasm]
   Genes: none (spontaneous)
   MetaNetX MNXR96810

15. L-carnitine transport via diffusion (extracellular to periplasm)
   L-Carnitine [extracellular space] <=> L-Carnitine [periplasm]
   Rhea 34959, 34960; MetaNetX MNXR96906

16. Cyanide transport via diffusion (extracellular to periplasm)
   Hydrogen cyanide [extracellular space] <=> Hydrogen cyanide [periplasm]
   MetaNetX MNXR96957

17. DAMP transport via diffusion (extracellular to periplasm)
   DAMP [extracellular space] <=> DAMP [periplasm]
   MetaNetX MNXR97136

18. 1,5-Diaminopentane transport via diffusion (extracellular to periplasm)
   1,5-Diaminopentane [extracellular space] <=> 1,5-Diaminopentane [periplasm]
   MetaNetX MNXR97147

19. Decanoate transport via diffusion (extracellular to periplasm)
   Decanoate (n-C10:0) [extracellular space] <=> Decanoate (n-C10:0) [periplasm]
   MetaNetX MNXR97181

20. DCMP transport via diffusion (extracellular to periplasm)
   DCMP [extracellular space] <=> DCMP [periplasm]
   MetaNetX MNXR97186

21. DGMP transport via diffusion (extracellular to periplasm)
   DGMP [extracellular space] <=> DGMP [periplasm]
   MetaNetX MNXR97322

22. DIMP transport via diffusion (extracellular to periplasm)
   DIMP C10H12N4O7P [extracellular space] <=> DIMP C10H12N4O7P [periplasm]
   MetaNetX MNXR97463

23. Doxorubicin transport via diffusion (extracellular to periplasm)
   Doxorubicin [extracellular space] <=> Doxorubicin [periplasm]
   Rhea 35079, 35080; MetaNetX MNXR97760

24. Deoxyribose transport via diffusion extracellular to periplasm
   Deoxyribose [extracellular space] <=> Deoxyribose [periplasm]
   MetaNetX MNXR97783

25. DTMP transport via diffusion (extracellular to periplasm)
   DTMP [extracellular space] <=> DTMP [periplasm]
   MetaNetX MNXR97806

26. DUMP transport via diffusion (extracellular to periplasm)
   DUMP [extracellular space] <=> DUMP [periplasm]
   MetaNetX MNXR97813

27. D-lactate transport via diffusion (extracellular to periplasm)
   D-Lactate [extracellular space] <=> D-Lactate [periplasm]
   MetaNetX MNXR97840

28. Iron (II) transport via diffusion (extracellular to periplasm)
   Fe2+ [extracellular space] <=> Fe2+ [periplasm]
   Genes: k141_174_147
   Rhea 28486, 28487; MetaNetX MNXR99505

29. D-fructose transport via diffusion (extracellular to periplasm)
   D-Fructose [extracellular space] <=> D-Fructose [periplasm]
   MetaNetX MNXR99663

30. L-fucose transport via diffusion (extracellular to periplasm)
   L-Fucose [extracellular space] <=> L-Fucose [periplasm]
   MetaNetX MNXR99704

31. Fusidic acid transport via diffusion (extracellular to periplasm)
   Fusidic acid [extracellular space] <=> Fusidic acid [periplasm]
   Rhea 35103, 35104; MetaNetX MNXR99717

32. Beta D-galactose transport via diffusion (extracellular to periplasm)
   Beta D-Galactose [extracellular space] <=> Beta D-Galactose [periplasm]
   MetaNetX MNXR99953

33. D-galactarte transport via diffusion (extracellular to periplasm)
   D-Galactarate [extracellular space] <=> D-Galactarate [periplasm]
   Rhea 28478, 28479; MetaNetX MNXR99963

34. L-glutamine transport via diffusion (extracellular to periplasm)
   L-Glutamine [extracellular space] <=> L-Glutamine [periplasm]
   MetaNetX MNXR100259

35. L-glutamate transport via diffusion (extracellular to periplasm)
   L-Glutamate [extracellular space] <=> L-Glutamate [periplasm]
   MetaNetX MNXR100301

36. Glycine betaine transport via diffusion (extracellular to periplasm)
   Glycine betaine [extracellular space] <=> Glycine betaine [periplasm]
   Rhea 28943, 28944; MetaNetX MNXR100317

37. Glycerol-3-phosphate transport via diffusion (extracellular to periplasm)
   Glycerol 3-phosphate [extracellular space] <=> Glycerol 3-phosphate [periplasm]
   Rhea 34967, 34968; MetaNetX MNXR100308

38. Glycolate transport via diffusion (extracellular to periplasm)
   Glycolate [extracellular space] <=> Glycolate [periplasm]
   Rhea 29447, 29448; MetaNetX MNXR100333

39. Hydrogen peroxide transport via diffusion (external)
   Hydrogen peroxide [extracellular space] <=> Hydrogen peroxide [periplasm]
   Genes: none (spontaneous)
   MetaNetX MNXR98640

40. H2O transport via diffusion (extracellular to periplasm)
   H2O [extracellular space] <=> H2O [periplasm]
   Genes: none (spontaneous)
   Rhea 29667, 29668; MetaNetX MNXR98641

41. H2s transport via diffusion (extracellular to periplasm)
   Hydrogen sulfide [extracellular space] <=> Hydrogen sulfide [periplasm]
   MetaNetX MNXR100494

42. Hydrogen transport via diffusion (extracellular to periplasm)
   Hydrogen [extracellular space] <=> Hydrogen [periplasm]
   Genes: k141_138_33 and k141_138_35
   MetaNetX MNXR100495

43. L-histidine transport via diffusion (extracellular to periplasm)
   L-Histidine [extracellular space] <=> L-Histidine [periplasm]
   MetaNetX MNXR100649

44. Hexanoate transport via diffusion (extracellular to periplasm)
   Hexanoate (n-C6:0) [extracellular space] <=> Hexanoate (n-C6:0) [periplasm]
   MetaNetX MNXR100750

45. L-isoleucine transport via diffusion (extracellular to periplasm)
   L-Isoleucine [extracellular space] <=> L-Isoleucine [periplasm]
   MetaNetX MNXR100824

46. Indole transport via diffusion (extracellular to periplasm)
   Indole [extracellular space] <=> Indole [periplasm]
   MetaNetX MNXR100836

47. L-alanyl-D-glutamate transport via diffusion (extracellular to periplasm)
   L-alanine-D-glutamate [extracellular space] <=> L-alanine-D-glutamate [periplasm]
   Rhea 35127, 35128; MetaNetX MNXR101003

48. L-alanyl-L-glutamate transport via diffusion (extracellular to periplasm)
   L-alanine-L-glutamate [extracellular space] <=> L-alanine-L-glutamate [periplasm]
   Rhea 35135, 35136; MetaNetX MNXR101005

49. L-Lyxose transport via diffusion (extracellular to periplasm)
   L-Lyxose [extracellular space] <=> L-Lyxose [periplasm]
   MetaNetX MNXR101272

50. L-lactate transport via diffusion (extracellular to periplasm)
   L-Lactate [extracellular space] <=> L-Lactate [periplasm]
   Rhea 34987, 34988; MetaNetX MNXR100999

51. D-mannose transport via diffusion (extracellular to periplasm)
   D-Mannose [extracellular space] <=> D-Mannose [periplasm]
   MetaNetX MNXR101402

52. Methanol transport via diffusion (extracellular to periplasm)
   Methanol [extracellular space] <=> Methanol [periplasm]
   Genes: none (spontaneous)
   Rhea 34871, 34872; MetaNetX MNXR101464

53. L-methionine transport via diffusion (extracellular to periplasm)
   L-Methionine [extracellular space] <=> L-Methionine [periplasm]
   MetaNetX MNXR101493

54. Magnesium (Mg+2) transport via diffusion (extracellular to periplasm)
   Magnesium [extracellular space] <=> Magnesium [periplasm]
   Genes: k141_155_85
   Rhea 29827, 29828; MetaNetX MNXR101507

55. Ammonia transport via diffusion (extracellular to periplasm)
   Ammonium [extracellular space] <=> Ammonium [periplasm]
   Genes: none (spontaneous)
   Rhea 28747, 28748; MetaNetX MNXR101950

56. Nitrite transport via diffusion (extracellular to periplasm)
   Nitrite [extracellular space] <=> Nitrite [periplasm]
   Rhea 28983, 28984; MetaNetX MNXR101912

57. Nitrate transport via diffusion (extracellular to periplasm)
   Nitrate [extracellular space] <=> Nitrate [periplasm]
   Rhea 34923, 34924; MetaNetX MNXR101992

58. Oxygen transport via diffusion (extracellular to periplasm)
   O2 [extracellular space] <=> O2 [periplasm]
   Genes: none (spontaneous)
   MetaNetX MNXR102090

59. Octanoate transport via diffusion (extracellular to periplasm)
   Octanoate (n-C8:0) [extracellular space] <=> Octanoate (n-C8:0) [periplasm]
   Rhea 29759, 29760; MetaNetX MNXR99126

60. Phenethylacetaldehyde transport via diffusion (extracellular to periplasm)
   Phenylacetaldehyde [extracellular space] <=> Phenylacetaldehyde [periplasm]
   MetaNetX MNXR102312

61. Phenethylamine transport via diffusion (extracellular to periplasm)
   Phenethylamine [extracellular space] <=> Phenethylamine [periplasm]
   Rhea 29743, 29744; MetaNetX MNXR102462

62. L-Prolinylglycine transport via diffusion (extracellular to periplasm)
   L-Prolinylglycine [extracellular space] <=> L-Prolinylglycine [periplasm]
   MetaNetX MNXR103191

63. L-proline transport via diffusion (extracellular to periplasm)
   L-Proline [extracellular space] <=> L-Proline [periplasm]
   MetaNetX MNXR103213

64. Ribose transport via diffusion (extracellular to periplasm)
   D-Ribose [extracellular space] <=> D-Ribose [periplasm]
   MetaNetX MNXR104036

65. L-rhamnose transport via diffusion (extracellular to periplasm)
   L-Rhamnose [extracellular space] <=> L-Rhamnose [periplasm]
   Rhea 34995, 34996; MetaNetX MNXR104042

66. Selenate transport via diffusion (extracellular to periplasm)
   Selenate [extracellular space] <=> Selenate [periplasm]
   Rhea 34887, 34888; MetaNetX MNXR104327

67. L-serine transport via diffusion (extracellular to periplasm)
   L-Serine [extracellular space] <=> L-Serine [periplasm]
   Rhea 35031, 35032; MetaNetX MNXR104354

68. Selenite transport via diffusion (extracellular to periplasm)
   Selenite [extracellular space] <=> Selenite [periplasm]
   Rhea 34891, 34892; MetaNetX MNXR104325

69. Sulfite transport via diffusion (extracellular to periplasm)
   Sulfite [extracellular space] <=> Sulfite [periplasm]
   MetaNetX MNXR104460

70. Sulfate transport via diffusion (extracellular to periplasm)
   Sulfate [extracellular space] <=> Sulfate [periplasm]
   Genes: k141_157_110
   Rhea 34983, 34984; MetaNetX MNXR104469

71. Sucrose transport transport via diffusion (extracellular to periplasm)
   Sucrose [extracellular space] <=> Sucrose [periplasm]
   MetaNetX MNXR104641

72. Thiocyanate transport via diffusion (extracellular to periplasm)
   Thiocyanate [extracellular space] <=> Thiocyanate [periplasm]
   MetaNetX MNXR104749

73. Tetrathionate transport via diffusion extracellular to periplasm
   Tetrathionate [extracellular space] <=> Tetrathionate [periplasm]
   MetaNetX MNXR104796

74. L-threonine transport via diffusion (extracellular to periplasm)
   L-Threonine [extracellular space] <=> L-Threonine [periplasm]
   Rhea 35019, 35020; MetaNetX MNXR104852

75. Trehalose transport via diffusion (extracellular to periplasm)
   Trehalose [extracellular space] <=> Trehalose [periplasm]
   Rhea 17629, 17630; MetaNetX MNXR104933

76. Tetracycline transport via diffusion (extracellular to periplasm)
   Tetracycline [extracellular space] <=> Tetracycline [periplasm]
   Rhea 35239, 35240; MetaNetX MNXR104976

77. UDP-D-glucuronate transport via diffusion (extracellular to periplasm)
   UDP-D-glucuronate [extracellular space] <=> UDP-D-glucuronate [periplasm]
   MetaNetX MNXR105066

78. Uracil transport via diffusion (extracellular to periplasm)
   Uracil [extracellular space] <=> Uracil [periplasm]
   Rhea 27318, 27319; MetaNetX MNXR105147

79. L-valine transport via diffusion (extracellular to periplasm)
   L-Valine [extracellular space] <=> L-Valine [periplasm]
   Rhea 29703, 29704; MetaNetX MNXR105190

80. XMP transport via diffusion (extracellular to periplasm)
   Xanthosine 5'-phosphate [extracellular space] <=> Xanthosine 5'-phosphate [periplasm]
   MetaNetX MNXR105231

81. D-xylose transport via diffusion (extracellular to periplasm)
   D-Xylose [extracellular space] <=> D-Xylose [periplasm]
   MetaNetX MNXR105270

Subsystem: Transport, Outer Membrane Porin